Pseudomonas_E_sp_S3_bc03_testmultiplegenomes (TheMEMOLab/SalmonMicrobialGenomeAtlas_SMGA): Biotin metabolism
Organism: an organism or community that the file does not name
6 reactions and 5 genes.
The model file names no subsystems; reactions are grouped by the subsystem or pathway that their identifiers have in BiGG, VMH, KEGG or MetaCyc, so a group may be only a fragment of its pathway.

1. biotin CoA ligase AMP forming (R_rxn00792), EC 6.2.1.11, 6.3.4.10, 6.3.4.11
   ATP + Biotin -> Diphosphate + Biotinyl 5 AMP  (cytosol)
   Genes: Pseudomonas_E_sp._S3_bc03__testmultiplegenomes.RAST.CDS.3430

2. Biotinyl 5 AMP apo carboxylase ligase AMP forming (R_rxn06864), EC 6.3.4.10, 6.3.4.11, 6.3.4.15
   Biotinyl 5 AMP + Apocarboxylase (Lys residue) <-> H+ + AMP + Holocarboxylase (biotin covalent bound to Lys residue of apoC)  (cytosol)
   Genes: Pseudomonas_E_sp._S3_bc03__testmultiplegenomes.RAST.CDS.3430

3. 6 Carboxyhexanoyl CoA L alanine C carboxyhexanoyltransferase decarboxylating (R_rxn02297), EC 2.3.1.47
   H+ + L-Alanine + Pimeloyl-CoA -> CO2 + CoA + 8-Amino-7-oxononanoate  (cytosol)
   Genes: Pseudomonas_E_sp._S3_bc03__testmultiplegenomes.RAST.CDS.3348

4. S Adenosyl L methionine 8 amino 7 oxononanoate aminotransferase (R_rxn02312), EC 2.6.1.62
   S-Adenosyl-L-methionine + 8-Amino-7-oxononanoate <-> S-Adenosyl-4-methylthio-2-oxobutanoate + 7,8-Diaminononanoate  (cytosol)
   Genes: Pseudomonas_E_sp._S3_bc03__testmultiplegenomes.RAST.CDS.3211

5. 7 8 Diaminononanoate carbon dioxide cyclo ligase (R_rxn02277), EC 6.3.3.3
   ATP + CO2 + 7,8-Diaminononanoate -> 3 H+ + ADP + Phosphate + Dethiobiotin  (cytosol)
   Genes: Pseudomonas_E_sp._S3_bc03__testmultiplegenomes.RAST.CDS.3351

6. pimelyl acyl carrier protein methyl ester hydrolase (R_rxn16573), EC 3.1.1.85
   H2O + O-[S-(6-methoxycarbonylhexanoyl)pantetheine-4'-phosphoryl]-L-serine(1-) residue <-> Methanol + 7-Hydroxy-7-oxoheptanoyl-[acyl-carrier protein]  (cytosol)
   Genes: Pseudomonas_E_sp._S3_bc03__testmultiplegenomes.RAST.CDS.3349